Terpenoid backbone biosynthesis in Lactobacillus sakei subsp. sakei 23K
Subsystem of AGORA 1.03 Lactobacillus sakei subsp. sakei 23K, a genome-scale metabolic model of Lactobacillus sakei subsp. sakei 23K. It holds 4 reactions and 1 gene.

- 4-(cytidine 5-diphospho)-2-C-methyl-D-erythritol + ATP → 2-phospho-4-(cytidine 5-diphospho)-2-C-methyl-D-erythritol + ADP + proton in the cytosol. 4-(cytidine 5-diphospho)-2-C-methyl-D-erythritol kinase (EC 2.7.1.148), encoded by 314315.21.peg.1623.
- Farnesyl diphosphate + 3 Isopentenyl diphosphate → all-trans-Hexaprenyl diphosphate + 3 Diphosphate in the cytosol. Hexaprenyl-pyrophosphate-synthase, no gene assigned.
- all-trans-Hexaprenyl diphosphate + Isopentenyl diphosphate → all-trans-Heptaprenyl diphosphate + Diphosphate in the cytosol. trans-hexaprenyltranstransferase (EC 2.5.1.-), no gene assigned.
- all-trans-Heptaprenyl diphosphate + Isopentenyl diphosphate → all-trans-Octaprenyl diphosphate + Diphosphate in the cytosol. all-trans-Heptaprenyltransferase, no gene assigned.